Pathway: Phosphotransferase system (PTS) - Vreelandella aquamarina SCSIO 43005
KEGG pathway hmd02060
Organism: Vreelandella aquamarina SCSIO 43005 (Prokaryotes > Bacteria > other Gammaproteobacteria > Vreelandella)
Projected from a reference pathway through KEGG orthologs, so not all of it need apply to this organism.
Class: Environmental Information Processing > Membrane transport

The phosphoenolpyruvate (PEP)-dependent phosphotransferase system (PTS) is a major mechanism used by bacteria for uptake of carbohydrates, particularly hexoses, hexitols, and disaccharides, where the source of energy is from PEP. The PTS consists of two general components, enzyme I (EI) and histidine phosphocarrier protein (HPr), and of membrane-bound sugar specific permeases (enzymes II). Each enzyme II (EII) complex consists of one or two hydrophobic integral membrane domains (domains C and D) and two hydrophilic domains (domains A and B). EII complexes may exist as distinct proteins or as a single multidomain protein. The PTS catalyzes the uptake of carbohydrates and their conversion into their respective phosphoesters during transport. There are four successive phosphoryl transfers in the PTS. Initial autophosphorylation of EI, using PEP as a substrate, is followed by transfer of the phosphoryl group from EI to HPr. EIIA catalyzes the self-phosphoryl transfer from HPr after which the phosphoryl group is transferred to histidine or cysteine residues of EIIB. The sugar is transported through the membrane-bound EIIC and is phosphorylated by the appropriate sugar-specific EIIB.

[Interactions and regulation (reference wiring, genes placed by orthology)]
* ptsP activates CTT34_07090 [fruA] by phosphorylation.
* pfkB is linked to beta-D-Fructose 1,6-bisphosphate (relation type not given).
* CTT34_12310 [ptsP] activates CTT34_11590 [ptsO] by phosphorylation.

[Genes]
* ptsP (CTT34_07100): phosphoenolpyruvate--protein phosphotransferase [K23993; EC 2.7.3.9, 2.7.1.202]
* CTT34_07090: PTS fructose transporter subunit EIIBC [K02770; EC 2.7.1.202]
* pfkB (CTT34_07095): 1-phosphofructokinase [K00882; EC 2.7.1.56]
* CTT34_12310: phosphoenolpyruvate--protein phosphotransferase [K08484; EC 2.7.3.9]
* CTT34_11590: HPr family phosphocarrier protein [K08485]
